Exchange and demand reactions in Escherichia coli
Subsystem of all_models_refined (auz107/DS_Lab), a genome-scale metabolic model of Escherichia coli. It holds 304 reactions.

Boundary reactions, cytosol, leaves the system: 4-Hydroxy-benzyl alcohol; 5'-deoxyribose; Aminoacetaldehyde; 4-hydroxy-5-methyl-3(2H)-furanone; Oxamate.
Boundary reactions, extracellular space, leaves the system: (R)-Propane-1,2-diol; (S)-Propane-1,2-diol; 1,4-alpha-D-glucan; 1,5-Diaminopentane; 2',3'-Cyclic AMP; 2',3'-Cyclic CMP; 2',3'-Cyclic GMP; 2',3'-Cyclic UMP; 2,3-diaminopropionate; meso-2,6-Diaminoheptanedioate; 2-Dehydro-3-deoxy-D-gluconate; 3,4-Dihydroxyphenylacetaldehyde; 3'-AMP; 3'-cmp; 3'-GMP; 3-hydroxycinnamic acid; 3-(3-hydroxy-phenyl)propionate; 3'-UMP; 4-Aminobutanoate; 4-Hydroxyphenylacetaldehyde; 5-Dehydro-D-gluconate; L-alanine-D-glutamate-meso-2,6-diaminoheptanedioate-D-alanine; L-alanine-D-glutamate-meso-2,6-diaminoheptanedioate; Acetate; Acetoacetate; Acetaldehyde; N-Acetyl-D-galactosamine 1-phosphate; N-Acetyl-D-galactosamine; N-Acetyl-D-glucosamine 1-phosphate; N-Acetyl-D-glucosamine; N-Acetyl-D-mannosamine; N-Acetylmuramate; N-Acetylneuraminate; 4-Amino-4-deoxy-L-arabinose modified core oligosaccharide lipid A; O-Acetyl-L-serine; Adenine; Adenosine; Adenosylcobalamin; silver; Agmatine; 2-Oxoglutarate; beta-Alanine; D-Alanine; L-Alanine; D-Alanyl-D-alanine; D-Allose; Allantoin; AMP; N-Acetyl-D-glucosamine(anhydrous)N-Acetylmuramic acid; L-Arabinose; aerobactin minus Fe3; Aerobactin; L-Arginine; L-Ascorbate; L-Asparagine; arsenite; L-Aspartate; Butyrate (n-C4:0); butanesulfonate; Cobinamide; Cadmium; Cys-Gly; Choline; Citrate; CMP; core oligosaccharide lipid A; coprogen; coprogen unloaded (no Fe(III)); L-Carnitine; Cytosine; Cu+; Hydrogen cyanide; Cyanate; D-Cysteine; L-Cysteine; Cytidine; Deoxyadenosine; dAMP; Decanoate (n-C10:0); dCMP; Deoxycytidine; Dodecanoate (n-C12:0); dGMP; Deoxyguanosine; Dihydroxyacetone; dIMP; Deoxyinosine; Dimethyl sulfide; Dimethyl sulfoxide; Dopamine; dTMP; dUMP; Deoxyuridine; (enterobacterial common antigen)x4 core oligosaccharide lipid A; phosphoethanolamine KDO(2)-lipid (A); Enterochelin; Ethanolamine; ethanesulfonate; Ethanol; D-Fructose 6-phosphate; Formaldehyde; Fe(III)dicitrate; ferric 2,3-dihydroxybenzoylserine; Fe(III)hydroxamate; Fe(III)hydoxamate, unloaded; Ferrichrome; Ferrichrome minus Fe(III); Fe-enterobactin; ferroxamine; ferroxamine minus Fe(3); Formate; D-Fructose; fructoselysine; D-Fructuronate; L-Fucose; Fumarate; D-Glucose 1-phosphate; sn-Glycero-3-phosphocholine; sn-Glycero-3-phosphoethanolamine; Glycerophosphoglycerol; sn-Glycero-3-phospho-1-inositol; Glycerophosphoserine; D-Glucose 6-phosphate; alpha-D-Galactose 1-phosphate; D-Galactose; beta D-Galactose; D-Galactarate; D-Galactonate; L-Galactonate; Galactitol; D-Galacturonate; D-Glucosamine 6-phosphate; D-Glucosamine; gamma-butyrobetaine; GDP; D-Gluconate; D-Glucarate; D-Glucuronate 1-phosphate; D-Glucuronate; L-Glutamine; L-Glutamate; Glycine; D-Glyceraldehyde; Glycine betaine; Glycerol 2-phosphate; Glycerol 3-phosphate; Glycerol; (R)-Glycerate; Glycolate; GMP.
Boundary reactions, extracellular space, leaves the system: Guanosine; Oxidized glutathione; Reduced glutathione; GTP; Guanine; H2; Hydrogen peroxide; Hydrogen sulfide; hepta-acylated core oligosaccharide lipid A (E. coli); hepta-acylated KDO(2)-lipid (A); Hexadecanoate (n-C16:0); Hexadecenoate (n-C16:1); Hg2+; L-Histidine; L-Homoserine; Hexanoate (n-C6:0); Hypoxanthine; L-Idonate; L-Isoleucine; IMP; Indole; myo-Inositol; Inosine; Isethionic acid; KDO(2)-lipid IV(A); D-Lactate; L-Lactate; Lactose; L-Leucine; KDO(2)-lipid (A); cold adapted KDO(2)-lipid (A); L-Lysine; L-Lyxose; D-Malate; L-Malate; Maltose; Maltohexaose; Maltopentaose; Maltotriose; Maltotetraose; D-Mannose 6-phosphate; D-Mannose; 2(alpha-D-Mannosyl)-D-glycerate; Melibiose; D-Methionine; L-Methionine; L-methionine-R-sulfoxide; L-Methionine Sulfoxide; myo-Inositol hexakisphosphate; S-Methyl-L-methionine; D-Mannitol; methanesulfonate; Nitrous oxide; Nicotinate; nickel; NMN; Nitrite; Nitrate; Nitric oxide; (O16 antigen)x4 core oligosaccharide lipid A; Superoxide anion; octadecanoate (n-C18:0); octadecenoate (n-C18:1); octanoate (n-C8:0); Ornithine; Orotate; Phenylacetaldehyde; Phenethylamine; L-Phenylalanine; Protoheme; (R)-Pantothenate; Propionate (n-C3:0); Propanal; Phenylpropanoate; Phosphonate; L-Proline; L-Prolinylglycine; psicoselysine; O-Phospho-L-serine; Putrescine; Pyruvate; alpha-D-Ribose 5-phosphate; D-Ribose; L-Rhamnose; D-Sorbitol; D-Serine; L-Serine; Shikimate; sulfur dioxide; Sulfite; Spermidine; Succinate; Sucrose; sulfoacetate; L-tartrate; Taurine; Thiocyanate; Thiamin; L-Threonine; L-Threonine O-3-phosphate; Thymine; Thymidine; trimethylamine; Trimethylamine N-oxide; Trehalose; L-Tryptophan; Thiosulfate; tetradecanoate (n-C14:0); tetradecenoate (n-C14:1); Tyramine; L-Tyrosine; Phosphotyrosine; UDP-N-acetyl-D-glucosamine; UDP-N-acetyl-D-galactosamine; UDPglucose; UDPgalactose; UDP-D-glucuronate; UMP; Uracil; Urea; Uridine; L-Valine; Xanthine; Xanthosine 5'-phosphate; Xanthosine; D-Xylose; L-Xylulose.
Boundary reactions, extracellular space, both ways: Calcium; Cob(I)alamin; Chloride; CO2; Co2+; Cu2+; Fe2+; Fe3+; D-Glucose; H2O; H+; potassium; magnesium; Mn2+; Molybdate; Sodium; Ammonium; O2; Phosphate; Sulfate; tungstate; Zinc.